Arginine and proline metabolism in Escherichia coli str. K-12 substr. MG1655
Subsystem of Saccha (anicetdji/metabolic-modelling), a genome-scale metabolic model of Escherichia coli str. K-12 substr. MG1655. It holds 39 reactions and 41 genes.
The model file names no subsystems; reactions are grouped by the subsystem or pathway that their identifiers have in BiGG, VMH, KEGG or MetaCyc, so a group may be only a fragment of its pathway.

1. Acetylornithine deacetylase (ACODA), EC 3.5.1.14, 3.5.1.16
   N2-Acetyl-L-ornithine + H2O -> Acetate + Ornithine  (cytosol)
   Genes: argE

2. Ornithine carbamoyltransferase (OCBT), EC 2.1.3.3
   Carbamoyl phosphate + Ornithine <-> L-Citrulline + H+ + Phosphate  (cytosol)
   Genes: argI or argF

3. Argininosuccinate synthase (ARGSS), EC 6.3.4.5
   L-Aspartate + ATP + L-Citrulline -> AMP + N(omega)-(L-Arginino)succinate + H+ + Diphosphate  (cytosol)
   Genes: argG

4. Argininosuccinate lyase (ARGSL), EC 4.3.2.1
   N(omega)-(L-Arginino)succinate <-> L-Arginine + Fumarate  (cytosol)
   Genes: argH

5. Arginine decarboxylase (ARGDC), EC 4.1.1.19
   L-Arginine + H+ -> Agmatine + CO2  (cytosol)
   Genes: adiA

6. Agmatinase (AGMT), EC 3.5.3.11
   Agmatine + H2O -> Putrescine + Urea  (cytosol)
   Genes: speB

7. Putrescine Transaminase (PTRCTA), EC 2.6.1.29, 2.6.1.82
   2-Oxoglutarate + Putrescine -> 4-Aminobutanal + L-Glutamate  (cytosol)
   Genes: patA

8. Aminobutyraldehyde dehydrogenase (ABUTD), EC 1.2.1.-, 1.2.1.19, 1.2.1.3
   4-Aminobutanal + H2O + NAD+ -> 4-Aminobutanoate + 2 H+ + NADH  (cytosol)
   Genes: patD

9. 4-aminobutyrate transaminase (ABTA), EC 2.6.1.19
   4-Aminobutanoate + 2-Oxoglutarate -> L-Glutamate + Succinic semialdehyde  (cytosol)
   Genes: gabT or puuE

10. N-acetylglutamate synthase (ACGS), EC 2.3.1.1
   Acetyl-CoA + L-Glutamate -> N-Acetyl-L-glutamate + CoA + H+  (cytosol)
   Genes: argA

11. Acetylglutamate kinase (ACGK), EC 2.7.2.8
   N-Acetyl-L-glutamate + ATP -> N-Acetyl-L-glutamyl 5-phosphate + ADP  (cytosol)
   Genes: argB

12. N-acetyl-g-glutamyl-phosphate reductase (AGPR), EC 1.2.1.38
   N-Acetyl-L-glutamate 5-semialdehyde + NADP+ + Phosphate <-> N-Acetyl-L-glutamyl 5-phosphate + H+ + NADPH  (cytosol)
   Genes: argC

13. Acetylornithine transaminase (ACOTA), EC 2.6.1.11
   N2-Acetyl-L-ornithine + 2-Oxoglutarate <-> N-Acetyl-L-glutamate 5-semialdehyde + L-Glutamate  (cytosol)
   Genes: astC or argD or gabT or puuE

14. Glutamate 5-kinase (GLU5K), EC 2.7.2.11
   ATP + L-Glutamate -> ADP + L-Glutamate 5-phosphate  (cytosol)
   Genes: proB

15. Glutamate-5-semialdehyde dehydrogenase (G5SD), EC 1.2.1.41
   L-Glutamate 5-phosphate + H+ + NADPH -> L-Glutamate 5-semialdehyde + NADP+ + Phosphate  (cytosol)
   Genes: proA

16. L-glutamate 5-semialdehyde dehydratase (spontaneous) (G5SADs)
   L-Glutamate 5-semialdehyde -> 1-Pyrroline-5-carboxylate + H2O + H+  (cytosol)
   Genes: none (spontaneous)

17. 1-pyrroline-5-carboxylate dehydrogenase (P5CD), EC 1.2.1.88, 1.5.1.12
   1-Pyrroline-5-carboxylate + 2 H2O + NAD+ -> L-Glutamate + H+ + NADH  (cytosol)
   Genes: putA

18. Pyrroline-5-carboxylate reductase (P5CR), EC 1.5.1.2
   1-Pyrroline-5-carboxylate + 2 H+ + NADPH -> NADP+ + L-Proline  (cytosol)
   Genes: proC

19. Proline dehydrogenase (q8) (PROD3)
   L-Proline + Ubiquinone-8 -> 1-Pyrroline-5-carboxylate + H+ + Ubiquinol-8  (cytosol)
   Genes: putA

20. Gamma-hydroxybutyrate dehydrogenase (NADH) (GHBDHx), EC 1.1.1.61
   H+ + NADH + Succinic semialdehyde <-> Gamma-hydroxybutyrate + NAD+  (cytosol)
   Genes: yihU

21. Succinate-semialdehyde dehydrogenase (NAD) (SSALx), EC 1.2.1.16, 1.2.1.24
   H2O + NAD+ + Succinic semialdehyde -> 2 H+ + NADH + Succinate  (cytosol)
   Genes: sad

22. Succinate-semialdehyde dehydrogenase (NADP) (SSALy), EC 1.2.1.16, 1.2.1.79
   H2O + NADP+ + Succinic semialdehyde -> 2 H+ + NADPH + Succinate  (cytosol)
   Genes: sad or gabD

23. Spermidine synthase (SPMS), EC 2.5.1.16
   S-Adenosylmethioninamine + Putrescine -> 5-Methylthioadenosine + H+ + Spermidine  (cytosol)
   Genes: speE

24. Methylthioadenosine nucleosidase (MTAN), EC 3.2.2.16, 3.2.2.9
   5-Methylthioadenosine + H2O -> 5-Methylthio-D-ribose + Adenine  (cytosol)
   Genes: mtn

25. Glutathionylspermidine synthetase (GSPMDS), EC 6.3.1.8, 6.3.1.9
   ATP + Reduced glutathione + Spermidine -> ADP + Glutathionylspermidine + H+ + Phosphate  (cytosol)
   Genes: gss

26. Glutathionylspermidine amidase (GSPMDA), EC 3.5.1.-, 3.5.1.78
   Glutathionylspermidine + H2O -> Reduced glutathione + Spermidine  (cytosol)
   Genes: gss

27. Spermidine acetyltransferase (SPMDAT1), EC 2.3.1.57
   Acetyl-CoA + Spermidine -> N1-Acetylspermidine + CoA + H+  (cytosol)
   Genes: speG

28. Spermidine acetyltransferase (N8) (SPMDAT2), EC 2.3.1.57, 2.6.1.29
   Acetyl-CoA + Spermidine -> CoA + H+ + N8-Acetylspermidine  (cytosol)
   Genes: speG

29. Arginine succinyltransferase (AST), EC 2.3.1.109
   L-Arginine + Succinyl-CoA -> CoA + H+ + N2-Succinyl-L-arginine  (cytosol)
   Genes: astA

30. Succinylarginine dihydrolase (SADH), EC 3.5.3.23
   2 H2O + 2 H+ + N2-Succinyl-L-arginine -> CO2 + 2 Ammonium + N2-Succinyl-L-ornithine  (cytosol)
   Genes: astB

31. Succinylornithine transaminase (SOTA), EC 2.6.1.81
   2-Oxoglutarate + N2-Succinyl-L-ornithine -> L-Glutamate + N2-Succinyl-L-glutamate 5-semialdehyde  (cytosol)
   Genes: astC

32. Succinylglutamic semialdehyde dehydrogenase (SGSAD), EC 1.2.1.71
   H2O + NAD+ + N2-Succinyl-L-glutamate 5-semialdehyde -> 2 H+ + NADH + N2-Succinyl-L-glutamate  (cytosol)
   Genes: astD

33. Succinylglutamate desuccinylase (SGDS), EC 3.5.1.96
   H2O + N2-Succinyl-L-glutamate -> L-Glutamate + Succinate  (cytosol)
   Genes: astE

34. Ornithine Decarboxylase (ORNDC), EC 4.1.1.17
   H+ + Ornithine -> CO2 + Putrescine  (cytosol)
   Genes: speC or speF

35. Adenosylmethionine decarboxylase (ADMDC), EC 4.1.1.50
   S-Adenosyl-L-methionine + H+ -> S-Adenosylmethioninamine + CO2  (cytosol)
   Genes: speD

36. Aminopropylcadaverine synthase (APCS), EC 2.5.1, 2.5.1.16
   1,5-Diaminopentane + S-Adenosylmethioninamine -> 5-Methylthioadenosine + H+ + N-3-aminopropyl-1,5-diaminopentane  (cytosol)
   Genes: speE

37. Aminopeptidase (pro-gly) (AMPTASEPG)
   H2O + L-Prolinylglycine -> Glycine + L-Proline  (cytosol)
   Genes: pepB or pepN or pepA or pepD

38. Arginine decarboxylase (ARGDCpp), EC 4.1.1.19
   L-Arginine + H+ -> Agmatine + CO2  (periplasm)
   Genes: speA

39. Carbamoyl-phosphate synthase (glutamine-hydrolysing) (CBPS), EC 6.3.5.5
   2 ATP + L-Glutamine + H2O + Bicarbonate -> 2 ADP + Carbamoyl phosphate + L-Glutamate + 2 H+ + Phosphate  (cytosol)
   Genes: carA and carB